Cardiolipin Biosynthesis CL(11:0/18:0/i-24:0/i-24:0) (SMP0259648)

Organism: Mus musculus
Category: Metabolite Pathway / Metabolic

Description
Cardiolipin (CL) is an important component of the inner mitochondrial membrane where it constitutes about 20% of the total lipid composition. It is essential for the optimal function of numerous enzymes that are involved in mitochondrial energy metabolism (Wikipedia). Cardiolipin biosynthesis occurs mainly in the mitochondria, but there also exists an alternative synthesis route for CDP-diacylglycerol that takes place in the endoplasmic reticulum. This second route may supplement this pathway. All membrane-localized enzymes are coloured dark green in the image. First, dihydroxyacetone phosphate (or glycerone phosphate) from glycolysis is used by the cytosolic enzyme glycerol-3-phosphate dehydrogenase [NAD(+)] to synthesize sn-glycerol 3-phosphate. Second, the mitochondrial outer membrane enzyme glycerol-3-phosphate acyltransferase esterifies an acyl-group to the sn-1 position of sn-glycerol 3-phosphate to form 1-acyl-sn-glycerol 3-phosphate (lysophosphatidic acid or LPA). Third, the enzyme 1-acyl-sn-glycerol-3-phosphate acyltransferase converts LPA into phosphatidic acid (PA or 1,2-diacyl-sn-glycerol 3-phosphate) by esterifying an acyl-group to the sn-2 position of the glycerol backbone. PA is then transferred to the inner mitochondrial membrane to continue cardiolipin synthesis. Fourth, magnesium-dependent phosphatidate cytidylyltransferase catalyzes the conversion of PA into CDP-diacylglycerol. Fifth, CDP-diacylglycerol--glycerol-3-phosphate 3-phosphatidyltransferase synthesizes phosphatidylglycerophosphate (PGP). Sixth, phosphatidylglycerophosphatase and protein-tyrosine phosphatase dephosphorylates PGP to form phosphatidylglycerol (PG). Last, cardiolipin synthase catalyzes the synthesis of cardiolipin by transferring a phosphatidyl group from a second CDP-diacylglycerol to PG. It requires a divalent metal cation cofactor.

Reactions among these elements
1. Dihydroxyacetone phosphate + NADH => Glycerol 3-phosphate + NAD; catalysed by Glycerol-3-phosphate dehydrogenase [NAD(+)], cytoplasmic (Gpd1)

Proteins
Glycerol-3-phosphate dehydrogenase [NAD(+)], cytoplasmic (Gpd1, P13707); Glycerol-3-phosphate dehydrogenase [NAD(+)], cytoplasmic (Gpd1, Q5DTS5); 1-Acyl-sn-glycerol-3-phosphate acyltransferase epsilon (Agpat5, Q9D1E8); 1-acyl-sn-glycerol-3-phosphate acyltransferase epsilon (Agpat5, Q8CGN6); Phosphatidate cytidylyltransferase 2 (Cds2, Q99L43); Phosphatidate cytidylyltransferase 2 (Cds2, Q6NSU1); CDP-diacylglycerol--glycerol-3-phosphate 3-phosphatidyltransferase, mitochondrial (Pgs1, Q8BHF7); CDP-diacylglycerol--glycerol-3-phosphate 3-phosphatidyltransferase, mitochondrial (Pgs1, Q8R4R7); Phosphatidylglycerophosphatase and protein-tyrosine phosphatase 1 (Ptpmt1, Q66GT5); Phosphatidylglycerophosphatase and protein-tyrosine phosphatase 1 (Ptpmt1, Q9D622); Glycerol-3-phosphate acyltransferase; Cardiolipin synthase

Genes in the diagram
Gpam, Crls1

Metabolites
CDP-DG(i-24:0/i-24:0); Coenzyme A; Cytidine monophosphate; Cytidine triphosphate; Dihydroxyacetone phosphate; Glycerol 3-phosphate; Hydrogen Ion; NAD; NADH; PG(16:0/16:0); Phosphate; Pyrophosphate; Stearoyl-CoA; Undecanoyl-CoA; Water

References
PMID 3027100, PMID 3755721, PMID 3015943, PMID 1721057, PMID 16682971, PMID 16141072